# Cardiolipin Biosynthesis CL(14:0/a-15:0/i-15:0/i-24:0) (SMP0662270)

Organism: Rattus norvegicus
Category: Metabolite Pathway / Metabolic
Propagated by homology from SMP0221754

## Description
Cardiolipin (CL) is an important component of the inner mitochondrial membrane where it constitutes about 20% of the total lipid composition. It is essential for the optimal function of numerous enzymes that are involved in mitochondrial energy metabolism (Wikipedia). Cardiolipin biosynthesis occurs mainly in the mitochondria, but there also exists an alternative synthesis route for CDP-diacylglycerol that takes place in the endoplasmic reticulum. This second route may supplement this pathway. All membrane-localized enzymes are coloured dark green in the image. First, dihydroxyacetone phosphate (or glycerone phosphate) from glycolysis is used by the cytosolic enzyme glycerol-3-phosphate dehydrogenase [NAD(+)] to synthesize sn-glycerol 3-phosphate. Second, the mitochondrial outer membrane enzyme glycerol-3-phosphate acyltransferase esterifies an acyl-group to the sn-1 position of sn-glycerol 3-phosphate to form 1-acyl-sn-glycerol 3-phosphate (lysophosphatidic acid or LPA). Third, the enzyme 1-acyl-sn-glycerol-3-phosphate acyltransferase converts LPA into phosphatidic acid (PA or 1,2-diacyl-sn-glycerol 3-phosphate) by esterifying an acyl-group to the sn-2 position of the glycerol backbone. PA is then transferred to the inner mitochondrial membrane to continue cardiolipin synthesis. Fourth, magnesium-dependent phosphatidate cytidylyltransferase catalyzes the conversion of PA into CDP-diacylglycerol. Fifth, CDP-diacylglycerol--glycerol-3-phosphate 3-phosphatidyltransferase synthesizes phosphatidylglycerophosphate (PGP). Sixth, phosphatidylglycerophosphatase and protein-tyrosine phosphatase dephosphorylates PGP to form phosphatidylglycerol (PG). Last, cardiolipin synthase catalyzes the synthesis of cardiolipin by transferring a phosphatidyl group from a second CDP-diacylglycerol to PG. It requires a divalent metal cation cofactor.

## References
PMID 15057822, PMID 22673903, PMID 15489334, PMID 15632090